Arginine and proline metabolism in Streptococcus agalactiae GB00933
Subsystem of AGORA2 Streptococcus agalactiae GB00933, a genome-scale metabolic model of Streptococcus agalactiae GB00933, version 2.01. It holds 19 reactions and 25 genes.

- 1-Pyrroline-4-hydroxy-2-carboxylate + Water + proton <=> 2,5-Dioxopentanoate + Ammonium in the cytosol. 1-Pyrroline-4-hydroxy-2-carboxylate aminohydrolase (decyclizing) (EC 3.5.4.22), encoded by SAG0364_RS114195.
- 5-Deoxyadenosine + Water => 5-deoxyribose + Adenine in the cytosol. 5-deoxyadenosine nuclosidase, no gene assigned.
- S-Adenosyl-L-methionine + proton => S-Adenosylmethioninamine + Carbon dioxide in the cytosol. Adenosylmethionine Decarboxylase (EC 4.1.1.50), no gene assigned.
- 4-Aminobutanoate + L-arginine <=> 4-Guanidinobutanoate + Ornithine in the cytosol. L-Arginine:glycine amidinotransferase, encoded by fsa or SAG0364_RS113245 or SAG0364_RS115645.
- 2-Oxoglutarate + Ornithine => L-Glutamate 5-semialdehyde + L-glutamate in the cytosol. ornithine transaminase (EC 2.6.1.13), no gene assigned.
- L-Glutamate 5-phosphate + proton + Nicotinamide adenine dinucleotide phosphate - reduced <=> L-Glutamate 5-semialdehyde + Nicotinamide adenine dinucleotide phosphate + hydrogenphosphate in the cytosol. Glutamate-5-semialdehyde dehydrogenase, reversible (EC 1.2.1.41), encoded by 1154955.3.1007.peg.
- ATP + L-glutamate => ADP + L-Glutamate 5-phosphate in the cytosol. glutamate 5-kinase (EC 2.7.2.11), encoded by 1154955.3.1008.peg.
- L-arginine + Water => L-citrulline + Ammonium in the cytosol. Arginine deiminase (EC 3.5.3.6), encoded by (SAG0364_RS119055 or WP_000194841.1) or (WP_000194841.1 or SAG0364_RS119055).
- ATP + Carbon dioxide + Ammonium <=> ADP + Carbamoyl phosphate + 2 proton in the cytosol. Carbamate kinase (EC 2.7.2.2), encoded by SAG0364_RS118870 or SAG0364_RS119070 or WP_000237848.1 or arcC.
- N(2)-acetyl-L-ornithine + Carbamoyl phosphate => N-Acetyl-L-citrulline + hydrogenphosphate in the cytosol. N-acetylornithine carbamoyltransferase (EC 2.1.3.9), encoded by WP_001203828.1 or SAG0364_RS115395 or WP_000141871.1.
- creatinine + Water + proton <=> N-Methylhydantoin + Ammonium in the cytosol. Creatinine iminohydrolase, encoded by SAG0364_RS114185.
- 2-Oxoglutarate + erythro-4-hydroxy-L-glutamate(1-) => 4-hydroxy-2-oxoglutarate(2-) + L-glutamate in the cytosol. L-Erythro-4-Hydroxyglutamate:2-Oxoglutarate Aminotransferase (EC 2.6.1.1), encoded by QOR44_RS02875 or SAG0364_RS111375.
- 4-hydroxy-2-oxoglutarate(2-) <=> glyoxylate + Pyruvate in the cytosol. 2-dehydro-3-deoxy-phosphogluconate aldolase (EC 4.1.2.14), encoded by ((SAG0364_RS110700 or SAG0364_RS113010) and (SAG0364_RS110700 or SAG0364_RS113010)) or (SAG0364_RS110700 or SAG0364_RS113010).
- gamma-glutamyl-gamma-butyraldehyde + Water + Nicotinamide adenine dinucleotide phosphate <=> gamma-glutamyl-gamma aminobutyric acid + 2 proton + Nicotinamide adenine dinucleotide phosphate - reduced in the cytosol. gamma-glutamyl-gamma aminobutyric acid dehydrogenase (EC 1.2.1.-), encoded by WP_000542446.1 or SAG0364_RS116570.
- gamma-glutamyl-gamma-butyraldehyde + Water + Nicotinamide adenine dinucleotide <=> gamma-glutamyl-gamma aminobutyric acid + 2 proton + Nicotinamide adenine dinucleotide - reduced in the cytosol. Gamma-glutamyl-gamma aminobutyric acid dehydrogenase, NAD (EC 1.2.1.-), encoded by WP_000542446.1 or SAG0364_RS116570.
- 5-Methylthioadenosine + Water => 5-Methylthio-D-ribose + Adenine in the cytosol. methylthioadenosine nucleosidase (EC 3.2.2.16), encoded by SAG0364_RS118505 and SAG0364_RS118505.
- Nicotinamide adenine dinucleotide phosphate + L-proline <=> 1-Pyrroline-5-carboxylate + 2 proton + Nicotinamide adenine dinucleotide phosphate - reduced in the cytosol. L-ProlineNADP+ 5-oxidoreductase (EC 1.5.1.2), encoded by proC or SAG0364_RS115795.
- Nicotinamide adenine dinucleotide + L-proline => 1-Pyrroline-5-carboxylate + 2 proton + Nicotinamide adenine dinucleotide - reduced in the cytosol. L-ProlineNAD+ 5-Oxidoreductase (EC 1.5.1.2, 1.5.99.8), encoded by proC or SAG0364_RS115795.
- 2 Water + 2 proton + N2-Succinyl-L-arginine => Carbon dioxide + 2 Ammonium + N2-Succinyl-L-ornithine in the cytosol. Succinylarginine dihydrolase (EC 2.6.1.69), encoded by SAG0364_RS119055 or WP_000194841.1.

Genes: SAG0364_RS114195, WP_001203828.1, SAG0364_RS115395, WP_000141871.1, fsa, SAG0364_RS113245, SAG0364_RS115645, SAG0364_RS119055, WP_000194841.1, SAG0364_RS118870, SAG0364_RS119070, WP_000237848.1, arcC, SAG0364_RS114185, SAG0364_RS110700, SAG0364_RS113010, QOR44_RS02875, SAG0364_RS111375, 1154955.3.1007.peg, WP_000542446.1, SAG0364_RS116570, 1154955.3.1008.peg, SAG0364_RS118505, proC, SAG0364_RS115795